Pathway: Biosynthesis of secondary metabolites - Acetohalobium arabaticum (part 1 of 2)
KEGG pathway aar01110
Organism: Acetohalobium arabaticum (Prokaryotes > Bacteria > Clostridia > Acetohalobium)
The steps and any description are KEGG's general ones. This genome's genes are matched to them by orthology.
Class: Pathway map

## Valine/isoleucine biosynthesis, pyruvate => valine / 2-oxobutanoate => isoleucine (module M00019, complete in this genome)
1. Pyruvate <=> (S)-2-Acetolactate. (S)-2-Acetolactate + CO2 <=> 2 Pyruvate (R00226, EC 2.2.1.6). Catalysed by acetolactate synthase I/II/III large subunit: Acear_0205, Acear_0636; acetolactate synthase I/III small subunit: Acear_0206, Acear_0637.
2. (S)-2-Acetolactate <=> 3-Hydroxy-3-methyl-2-oxobutanoic acid (R05071, EC 1.1.1.86). Catalysed by ketol-acid reductoisomerase: Acear_0207.
3. 3-Hydroxy-3-methyl-2-oxobutanoic acid <=> (R)-2,3-Dihydroxy-3-methylbutanoate. (R)-2,3-Dihydroxy-3-methylbutanoate + NADP+ <=> 3-Hydroxy-3-methyl-2-oxobutanoic acid + NADPH + H+ (R04440, EC 1.1.1.86). Catalysed by ketol-acid reductoisomerase: Acear_0207.
  Alternative to steps 2-3: (S)-2-Acetolactate => (R)-2,3-Dihydroxy-3-methylbutanoate. (R)-2,3-Dihydroxy-3-methylbutanoate + NADP+ <=> (S)-2-Acetolactate + NADPH + H+ (R04439, EC 1.1.1.86). Catalysed by ketol-acid reductoisomerase: Acear_0207.
4. (R)-2,3-Dihydroxy-3-methylbutanoate <=> 3-Methyl-2-oxobutanoic acid. (R)-2,3-Dihydroxy-3-methylbutanoate <=> 3-Methyl-2-oxobutanoic acid + H2O (R04441, EC 4.2.1.9). Catalysed by dihydroxy-acid dehydratase: Acear_0204, Acear_1923.
5. 3-Methyl-2-oxobutanoic acid <=> L-Valine. L-Valine + 2-Oxoglutarate <=> 3-Methyl-2-oxobutanoic acid + L-Glutamate (R01214, EC 2.6.1.42). Catalysed by branched-chain amino acid aminotransferase: Acear_1067, Acear_2307.
6. New starting compound: 2-Oxobutanoate <=> (S)-2-Aceto-2-hydroxybutanoate. Pyruvate + 2-Oxobutanoate <=> (S)-2-Aceto-2-hydroxybutanoate + CO2 (R08648, EC 2.2.1.6). Catalysed by acetolactate synthase I/II/III large subunit: Acear_0205, Acear_0636; acetolactate synthase I/III small subunit: Acear_0206, Acear_0637.
7. (S)-2-Aceto-2-hydroxybutanoate <=> (R)-3-Hydroxy-3-methyl-2-oxopentanoate (R05069, EC 1.1.1.86). Catalysed by ketol-acid reductoisomerase: Acear_0207.
8. (R)-3-Hydroxy-3-methyl-2-oxopentanoate <=> (R)-2,3-Dihydroxy-3-methylpentanoate. (R)-2,3-Dihydroxy-3-methylpentanoate + NADP+ <=> (R)-3-Hydroxy-3-methyl-2-oxopentanoate + NADPH + H+ (R05068, EC 1.1.1.86). Catalysed by ketol-acid reductoisomerase: Acear_0207.
9. (R)-2,3-Dihydroxy-3-methylpentanoate <=> (S)-3-Methyl-2-oxopentanoic acid. (R)-2,3-Dihydroxy-3-methylpentanoate <=> (S)-3-Methyl-2-oxopentanoic acid + H2O (R05070, EC 4.2.1.9). Catalysed by dihydroxy-acid dehydratase: Acear_0204, Acear_1923.
10. (S)-3-Methyl-2-oxopentanoic acid <=> L-Isoleucine. L-Isoleucine + 2-Oxoglutarate <=> (S)-3-Methyl-2-oxopentanoic acid + L-Glutamate (R02199, EC 2.6.1.42). Catalysed by branched-chain amino acid aminotransferase: Acear_1067, Acear_2307.

## Histidine biosynthesis, PRPP => histidine (module M00026, complete in this genome)
1. 5-Phospho-alpha-D-ribose 1-diphosphate <=> 1-(5-Phospho-D-ribosyl)-ATP. 1-(5-Phospho-D-ribosyl)-ATP + Diphosphate <=> ATP + 5-Phospho-alpha-D-ribose 1-diphosphate (R01071, EC 2.4.2.17). Catalysed by ATP phosphoribosyltransferase: Acear_1460; ATP phosphoribosyltransferase regulatory subunit: Acear_1461.
2. 1-(5-Phospho-D-ribosyl)-ATP <=> Phosphoribosyl-AMP. 1-(5-Phospho-D-ribosyl)-ATP + H2O <=> Phosphoribosyl-AMP + Diphosphate (R04035, EC 3.6.1.31). Catalysed by phosphoribosyl-AMP cyclohydrolase / phosphoribosyl-ATP pyrophosphohydrolase: phosphoribosyl-AMP cyclohydrolase (Acear_1454).
3. Phosphoribosyl-AMP <=> 5-(5-Phospho-D-ribosylaminoformimino)-1-(5-phosphoribosyl)-imidazole-4-carboxamide. Phosphoribosyl-AMP + H2O <=> 5-(5-Phospho-D-ribosylaminoformimino)-1-(5-phosphoribosyl)-imidazole-4-carboxamide (R04037, EC 3.5.4.19). Catalysed by phosphoribosyl-AMP cyclohydrolase / phosphoribosyl-ATP pyrophosphohydrolase: phosphoribosyl-AMP cyclohydrolase.
4. 5-(5-Phospho-D-ribosylaminoformimino)-1-(5-phosphoribosyl)-imidazole-4-carboxamide <=> N-(5'-Phospho-D-1'-ribulosylformimino)-5-amino-1-(5''-phospho-D-ribosyl)-4-imidazolecarboxamide (R04640, EC 5.3.1.16). Catalysed by phosphoribosylformimino-5-aminoimidazole carboxamide ribotide isomerase: Acear_1456.
5. N-(5'-Phospho-D-1'-ribulosylformimino)-5-amino-1-(5''-phospho-D-ribosyl)-4-imidazolecarboxamide <=> D-erythro-1-(Imidazol-4-yl)glycerol 3-phosphate. N-(5'-Phospho-D-1'-ribulosylformimino)-5-amino-1-(5''-phospho-D-ribosyl)-4-imidazolecarboxamide + L-Glutamine <=> D-erythro-1-(Imidazol-4-yl)glycerol 3-phosphate + 1-(5'-Phosphoribosyl)-5-amino-4-imidazolecarboxamide + L-Glutamate (R04558, EC 4.3.2.10). Catalysed by imidazole glycerol-phosphate synthase subunit HisF: Acear_1455; imidazole glycerol-phosphate synthase subunit HisH: Acear_1457.
6. D-erythro-1-(Imidazol-4-yl)glycerol 3-phosphate <=> 3-(Imidazol-4-yl)-2-oxopropyl phosphate. D-erythro-1-(Imidazol-4-yl)glycerol 3-phosphate <=> 3-(Imidazol-4-yl)-2-oxopropyl phosphate + H2O (R03457, EC 4.2.1.19). Catalysed by imidazoleglycerol-phosphate dehydratase: Acear_1458.
7. 3-(Imidazol-4-yl)-2-oxopropyl phosphate <=> L-Histidinol phosphate. L-Histidinol phosphate + 2-Oxoglutarate <=> 3-(Imidazol-4-yl)-2-oxopropyl phosphate + L-Glutamate (R03243, EC 2.6.1.9). Catalysed by histidinol-phosphate aminotransferase: Acear_1028, Acear_1211.
8. L-Histidinol phosphate <=> L-Histidinol. L-Histidinol phosphate + H2O <=> L-Histidinol + Orthophosphate (R03013, EC 3.1.3.15). Catalysed by histidinol-phosphatase (PHP family): Acear_1880.
9. L-Histidinol <=> L-Histidinal. L-Histidinol + NAD+ <=> L-Histidinal + NADH + H+ (R03012, EC 1.1.1.23). Catalysed by histidinol dehydrogenase: Acear_1459.
10. L-Histidinal <=> L-Histidine. L-Histidinal + H2O + NAD+ <=> L-Histidine + NADH + H+ (R01163, EC 1.1.1.23). Catalysed by histidinol dehydrogenase: Acear_1459.

## Lysine biosynthesis, DAP aminotransferase pathway, aspartate => lysine (module M00527, complete in this genome)
1. L-Aspartate <=> 4-Phospho-L-aspartate. ATP + L-Aspartate <=> ADP + 4-Phospho-L-aspartate (R00480, EC 2.7.2.4). Catalysed by aspartate kinase: Acear_1070, Acear_1576.
2. 4-Phospho-L-aspartate <=> L-Aspartate 4-semialdehyde. L-Aspartate 4-semialdehyde + Orthophosphate + NADP+ <=> 4-Phospho-L-aspartate + NADPH + H+ (R02291, EC 1.2.1.11). Catalysed by aspartate-semialdehyde dehydrogenase: Acear_1577.
3. L-Aspartate 4-semialdehyde <=> (2S,4S)-4-Hydroxy-2,3,4,5-tetrahydrodipicolinate. L-Aspartate 4-semialdehyde + Pyruvate <=> (2S,4S)-4-Hydroxy-2,3,4,5-tetrahydrodipicolinate + H2O (R10147, EC 4.3.3.7). Catalysed by 4-hydroxy-tetrahydrodipicolinate synthase: Acear_1575.
4. (2S,4S)-4-Hydroxy-2,3,4,5-tetrahydrodipicolinate <=> 2,3,4,5-Tetrahydrodipicolinate. 2,3,4,5-Tetrahydrodipicolinate + NAD+ + H2O <=> (2S,4S)-4-Hydroxy-2,3,4,5-tetrahydrodipicolinate + NADH + H+ (R04198, EC 1.17.1.8). Catalysed by 4-hydroxy-tetrahydrodipicolinate reductase: Acear_1580. Alternatively: 2,3,4,5-Tetrahydrodipicolinate + NADP+ + H2O <=> (2S,4S)-4-Hydroxy-2,3,4,5-tetrahydrodipicolinate + NADPH + H+ (R04199, EC 1.17.1.8). Catalysed by 4-hydroxy-tetrahydrodipicolinate reductase: Acear_1580.
5. 2,3,4,5-Tetrahydrodipicolinate <=> LL-2,6-Diaminoheptanedioate. LL-2,6-Diaminoheptanedioate + 2-Oxoglutarate <=> 2,3,4,5-Tetrahydrodipicolinate + L-Glutamate + H2O (R07613, EC 2.6.1.83). Catalysed by LL-diaminopimelate aminotransferase: Acear_1858.
6. LL-2,6-Diaminoheptanedioate <=> meso-2,6-Diaminoheptanedioate (R02735, EC 5.1.1.7). Catalysed by diaminopimelate epimerase: Acear_1859.
7. meso-2,6-Diaminoheptanedioate <=> L-Lysine. meso-2,6-Diaminoheptanedioate <=> L-Lysine + CO2 (R00451, EC 4.1.1.20). Catalysed by diaminopimelate decarboxylase: Acear_1258, Acear_1688.

## Shikimate pathway, phosphoenolpyruvate + erythrose-4P => chorismate (module M00022, complete in this genome)
1. Phosphoenolpyruvate + D-Erythrose 4-phosphate <=> 2-Dehydro-3-deoxy-D-arabino-heptonate 7-phosphate. Phosphoenolpyruvate + D-Erythrose 4-phosphate + H2O <=> 2-Dehydro-3-deoxy-D-arabino-heptonate 7-phosphate + Orthophosphate (R01826, EC 2.5.1.54). Catalysed by 3-deoxy-7-phosphoheptulonate synthase: Acear_1029, Acear_1871, Acear_1900.
2. 2-Dehydro-3-deoxy-D-arabino-heptonate 7-phosphate <=> 3-Dehydroquinate. 2-Dehydro-3-deoxy-D-arabino-heptonate 7-phosphate <=> 3-Dehydroquinate + Orthophosphate (R03083, EC 4.2.3.4). Catalysed by 3-dehydroquinate synthase: Acear_1756.
3. 3-Dehydroquinate <=> 3-Dehydroshikimate. 3-Dehydroquinate <=> 3-Dehydroshikimate + H2O (R03084, EC 4.2.1.10). Catalysed by 3-dehydroquinate dehydratase II: Acear_1755.
4. 3-Dehydroshikimate <=> Shikimate. Shikimate + NADP+ <=> 3-Dehydroshikimate + NADPH + H+ (R02413, EC 1.1.1.25). Catalysed by shikimate dehydrogenase: Acear_1775.
5. Shikimate <=> Shikimate 3-phosphate. ATP + Shikimate <=> ADP + Shikimate 3-phosphate (R02412, EC 2.7.1.71). Catalysed by shikimate kinase: Acear_1757.
6. Shikimate 3-phosphate <=> 5-O-(1-Carboxyvinyl)-3-phosphoshikimate. Phosphoenolpyruvate + Shikimate 3-phosphate <=> Orthophosphate + 5-O-(1-Carboxyvinyl)-3-phosphoshikimate (R03460, EC 2.5.1.19). Catalysed by 3-phosphoshikimate 1-carboxyvinyltransferase: Acear_1031.
7. 5-O-(1-Carboxyvinyl)-3-phosphoshikimate <=> Chorismate. 5-O-(1-Carboxyvinyl)-3-phosphoshikimate <=> Chorismate + Orthophosphate (R01714, EC 4.2.3.5). Catalysed by chorismate synthase: Acear_1758.

## Threonine biosynthesis, aspartate => homoserine => threonine (module M00018, complete in this genome)
1. L-Aspartate <=> 4-Phospho-L-aspartate. Reaction R00480 (Acear_1070, Acear_1576), as in step 1 of module M00527.
2. 4-Phospho-L-aspartate <=> L-Aspartate 4-semialdehyde. Reaction R02291 (Acear_1577), as in step 2 of module M00527.
3. L-Aspartate 4-semialdehyde <=> L-Homoserine. L-Homoserine + NAD+ <=> L-Aspartate 4-semialdehyde + NADH + H+ (R01773, EC 1.1.1.3). Catalysed by homoserine dehydrogenase: Acear_1069. Alternatively: L-Homoserine + NADP+ <=> L-Aspartate 4-semialdehyde + NADPH + H+ (R01775, EC 1.1.1.3). Catalysed by homoserine dehydrogenase: Acear_1069.
4. L-Homoserine <=> O-Phospho-L-homoserine. ATP + L-Homoserine <=> ADP + O-Phospho-L-homoserine (R01771, EC 2.7.1.39). Catalysed by homoserine kinase: Acear_1071.
5. O-Phospho-L-homoserine <=> L-Threonine. O-Phospho-L-homoserine + H2O <=> L-Threonine + Orthophosphate (R01466, EC 4.2.3.1). Catalysed by threonine synthase: Acear_1104.

## Leucine biosynthesis, 2-oxoisovalerate => 2-oxoisocaproate (module M00432, complete in this genome)
1. 3-Methyl-2-oxobutanoic acid + Acetyl-CoA <=> alpha-Isopropylmalate. alpha-Isopropylmalate + CoA <=> Acetyl-CoA + 3-Methyl-2-oxobutanoic acid + H2O (R01213, EC 2.3.3.13). Catalysed by 2-isopropylmalate synthase: Acear_0208, Acear_0212.
2. alpha-Isopropylmalate <=> (2R,3S)-3-Isopropylmalate. alpha-Isopropylmalate <=> 2-Isopropylmaleate + H2O (R03968, EC 4.2.1.33). Catalysed by 3-isopropylmalate/(R)-2-methylmalate dehydratase large subunit: Acear_0209; 3-isopropylmalate/(R)-2-methylmalate dehydratase small subunit: Acear_0210. Then: (2R,3S)-3-Isopropylmalate <=> 2-Isopropylmaleate + H2O (R04001, EC 4.2.1.33). Catalysed by 3-isopropylmalate/(R)-2-methylmalate dehydratase large subunit: Acear_0209; 3-isopropylmalate/(R)-2-methylmalate dehydratase small subunit: Acear_0210.
3. (2R,3S)-3-Isopropylmalate => 4-Methyl-2-oxopentanoate. (2R,3S)-3-Isopropylmalate + NAD+ <=> (2S)-2-Isopropyl-3-oxosuccinate + NADH + H+ (R04426, EC 1.1.1.85). Catalysed by 3-isopropylmalate dehydrogenase: Acear_0211. Then: 4-Methyl-2-oxopentanoate + CO2 <=> (2S)-2-Isopropyl-3-oxosuccinate (R01652). Non-enzymatic.

## Cysteine biosynthesis, serine => cysteine (module M00021, complete in this genome)
1. L-Serine <=> O-Acetyl-L-serine. L-Serine + Acetyl-CoA <=> O-Acetyl-L-serine + CoA (R00586, EC 2.3.1.30). Catalysed by serine O-acetyltransferase: Acear_0140.
2. O-Acetyl-L-serine + Hydrogen sulfide <=> L-Cysteine. O-Acetyl-L-serine + Hydrogen sulfide <=> L-Cysteine + Acetate (R00897, EC 2.5.1.47). Catalysed by cysteine synthase: Acear_1962.

## Riboflavin biosynthesis, plants and bacteria, GTP => riboflavin/FMN/FAD (module M00125, partly present)
1. GTP <=> 2,5-Diamino-6-(5-phospho-D-ribosylamino)pyrimidin-4(3H)-one. GTP + 4 H2O <=> Formate + 2,5-Diamino-6-(5-phospho-D-ribosylamino)pyrimidin-4(3H)-one + 2 Orthophosphate (R00425, EC 3.5.4.25). Catalysed by 3,4-dihydroxy 2-butanone 4-phosphate synthase / GTP cyclohydrolase II: Acear_1429.
2. 2,5-Diamino-6-(5-phospho-D-ribosylamino)pyrimidin-4(3H)-one <=> 5-Amino-6-(5'-phosphoribosylamino)uracil. 2,5-Diamino-6-(5-phospho-D-ribosylamino)pyrimidin-4(3H)-one + H2O <=> 5-Amino-6-(5'-phosphoribosylamino)uracil + Ammonia (R03459, EC 3.5.4.26). Catalysed by diaminohydroxyphosphoribosylaminopyrimidine deaminase / 5-amino-6-(5-phosphoribosylamino)uracil reductase: Acear_1431.
3. 5-Amino-6-(5'-phosphoribosylamino)uracil <=> 5-Amino-6-(5'-phospho-D-ribitylamino)uracil. 5-Amino-6-(5'-phospho-D-ribitylamino)uracil + NADP+ <=> 5-Amino-6-(5'-phosphoribosylamino)uracil + NADPH + H+ (R03458, EC 1.1.1.193). Catalysed by diaminohydroxyphosphoribosylaminopyrimidine deaminase / 5-amino-6-(5-phosphoribosylamino)uracil reductase: Acear_1431.
4. 5-Amino-6-(5'-phospho-D-ribitylamino)uracil <=> 5-Amino-6-(1-D-ribitylamino)uracil. Reaction R07280. No gene is listed for this step.
5. New starting compound: D-Ribulose 5-phosphate <=> L-3,4-Dihydroxybutan-2-one 4-phosphate. D-Ribulose 5-phosphate <=> L-3,4-Dihydroxybutan-2-one 4-phosphate + Formate (R07281, EC 4.1.99.12). Catalysed by 3,4-dihydroxy 2-butanone 4-phosphate synthase / GTP cyclohydrolase II: Acear_1429.
6. 5-Amino-6-(1-D-ribitylamino)uracil + L-3,4-Dihydroxybutan-2-one 4-phosphate <=> 6,7-Dimethyl-8-(D-ribityl)lumazine. 5-Amino-6-(1-D-ribitylamino)uracil + L-3,4-Dihydroxybutan-2-one 4-phosphate <=> 6,7-Dimethyl-8-(D-ribityl)lumazine + 2 H2O + Orthophosphate (R04457, EC 2.5.1.78). Catalysed by 6,7-dimethyl-8-ribityllumazine synthase: Acear_1428.
7. 6,7-Dimethyl-8-(D-ribityl)lumazine <=> Riboflavin. 2 6,7-Dimethyl-8-(D-ribityl)lumazine <=> Riboflavin + 5-Amino-6-(1-D-ribitylamino)uracil (R00066, EC 2.5.1.9). Catalysed by riboflavin synthase: Acear_1430.
8. Riboflavin <=> FMN. ATP + Riboflavin <=> ADP + FMN (R00549, EC 2.7.1.26). Catalysed by riboflavin kinase / FMN adenylyltransferase: Acear_1593.
9. FMN <=> FAD. ATP + FMN <=> Diphosphate + FAD (R00161, EC 2.7.7.2). Catalysed by riboflavin kinase / FMN adenylyltransferase: Acear_1593.

## C5 isoprenoid biosynthesis, non-mevalonate pathway (module M00096, partly present)
1. D-Glyceraldehyde 3-phosphate + Pyruvate <=> 1-Deoxy-D-xylulose 5-phosphate. Pyruvate + D-Glyceraldehyde 3-phosphate <=> 1-Deoxy-D-xylulose 5-phosphate + CO2 (R05636, EC 2.2.1.7). Catalysed by 1-deoxy-D-xylulose-5-phosphate synthase: Acear_1733.
2. 1-Deoxy-D-xylulose 5-phosphate <=> 2-C-Methyl-D-erythritol 4-phosphate. 2-C-Methyl-D-erythritol 4-phosphate + NADP+ <=> 1-Deoxy-D-xylulose 5-phosphate + NADPH + H+ (R05688, EC 1.1.1.267). Catalysed by 1-deoxy-D-xylulose-5-phosphate reductoisomerase: Acear_1605.
3. 2-C-Methyl-D-erythritol 4-phosphate <=> 4-(Cytidine 5'-diphospho)-2-C-methyl-D-erythritol. 2-C-Methyl-D-erythritol 4-phosphate + CTP <=> 4-(Cytidine 5'-diphospho)-2-C-methyl-D-erythritol + Diphosphate (R05633, EC 2.7.7.60). Catalysed by 2-C-methyl-D-erythritol 4-phosphate cytidylyltransferase: Acear_0136.
4. 4-(Cytidine 5'-diphospho)-2-C-methyl-D-erythritol <=> 2-Phospho-4-(cytidine 5'-diphospho)-2-C-methyl-D-erythritol. 4-(Cytidine 5'-diphospho)-2-C-methyl-D-erythritol + ATP <=> 2-Phospho-4-(cytidine 5'-diphospho)-2-C-methyl-D-erythritol + ADP (R05634, EC 2.7.1.148). Catalysed by 4-diphosphocytidyl-2-C-methyl-D-erythritol kinase: Acear_0081.
5. 2-Phospho-4-(cytidine 5'-diphospho)-2-C-methyl-D-erythritol <=> 2-C-Methyl-D-erythritol 2,4-cyclodiphosphate. 2-Phospho-4-(cytidine 5'-diphospho)-2-C-methyl-D-erythritol <=> 2-C-Methyl-D-erythritol 2,4-cyclodiphosphate + CMP (R05637, EC 4.6.1.12). Catalysed by 2-C-methyl-D-erythritol 2,4-cyclodiphosphate synthase: Acear_0137.
6. 2-C-Methyl-D-erythritol 2,4-cyclodiphosphate <=> 1-Hydroxy-2-methyl-2-butenyl 4-diphosphate. 2-C-Methyl-D-erythritol 2,4-cyclodiphosphate + 2 Reduced ferredoxin <=> 1-Hydroxy-2-methyl-2-butenyl 4-diphosphate + H2O + 2 Oxidized ferredoxin (R08689, EC 1.17.7.1). Catalysed by (E)-4-hydroxy-3-methylbut-2-enyl-diphosphate synthase: Acear_1602. Alternatively: 1-Hydroxy-2-methyl-2-butenyl 4-diphosphate + H2O + Oxidized flavodoxin <=> 2-C-Methyl-D-erythritol 2,4-cyclodiphosphate + Reduced flavodoxin (R10859, EC 1.17.7.3). Catalysed by (E)-4-hydroxy-3-methylbut-2-enyl-diphosphate synthase: Acear_1602.
7. 1-Hydroxy-2-methyl-2-butenyl 4-diphosphate <=> Isopentenyl diphosphate. Reaction R05884. No gene is listed for this step.
8. Isopentenyl diphosphate <=> Dimethylallyl diphosphate. Reaction R01123. No gene is listed for this step.

## Siroheme biosynthesis, glutamyl-tRNA => siroheme (module M00846, partly present)
1. L-Glutamyl-tRNA(Glu) <=> (S)-4-Amino-5-oxopentanoate. L-Glutamyl-tRNA(Glu) + NADPH + H+ <=> (S)-4-Amino-5-oxopentanoate + tRNA(Glu) + NADP+ (R04109, EC 1.2.1.70). Catalysed by glutamyl-tRNA reductase: Acear_0541.
2. (S)-4-Amino-5-oxopentanoate <=> 5-Aminolevulinate. 5-Aminolevulinate <=> (S)-4-Amino-5-oxopentanoate (R02272, EC 5.4.3.8). Catalysed by glutamate-1-semialdehyde 2,1-aminomutase: Acear_0548.
3. 5-Aminolevulinate <=> Porphobilinogen. 2 5-Aminolevulinate <=> Porphobilinogen + 2 H2O (R00036, EC 4.2.1.24). Catalysed by porphobilinogen synthase: Acear_0545.
4. Porphobilinogen <=> Hydroxymethylbilane. 4 Porphobilinogen + H2O <=> Hydroxymethylbilane + 4 Ammonia (R00084, EC 2.5.1.61). Catalysed by hydroxymethylbilane synthase: Acear_0543.
5. Hydroxymethylbilane <=> Uroporphyrinogen III. Hydroxymethylbilane <=> Uroporphyrinogen III + H2O (R03165, EC 4.2.1.75). Catalysed by uroporphyrinogen III methyltransferase / synthase: Acear_0544.
6. Uroporphyrinogen III <=> Precorrin 2. 2 S-Adenosyl-L-methionine + Uroporphyrinogen III <=> 2 S-Adenosyl-L-homocysteine + Precorrin 2 (R03194, EC 2.1.1.107). Catalysed by uroporphyrinogen III methyltransferase / synthase: Acear_0544.
7. Precorrin 2 <=> Sirohydrochlorin. Precorrin 2 + NAD+ <=> Sirohydrochlorin + NADH + H+ (R03947, EC 1.3.1.76). Catalysed by precorrin-2 dehydrogenase: Acear_0542.
8. Sirohydrochlorin <=> Siroheme. Reaction R02864. No gene is listed for this step.

## Tryptophan biosynthesis, chorismate => tryptophan (module M00023, partly present)
1. Chorismate <=> Anthranilate. Chorismate + Ammonia <=> Anthranilate + Pyruvate + H2O (R00985, EC 4.1.3.27). Catalysed by anthranilate synthase component I: Acear_1870. Alternatively: Chorismate + L-Glutamine <=> Anthranilate + Pyruvate + L-Glutamate (R00986, EC 4.1.3.27). Catalysed by anthranilate synthase component I: Acear_1870.
2. Anthranilate <=> N-(5-Phospho-D-ribosyl)anthranilate. N-(5-Phospho-D-ribosyl)anthranilate + Diphosphate <=> Anthranilate + 5-Phospho-alpha-D-ribose 1-diphosphate (R01073, EC 2.4.2.18). Catalysed by anthranilate phosphoribosyltransferase: Acear_1869.
3. N-(5-Phospho-D-ribosyl)anthranilate <=> 1-(2-Carboxyphenylamino)-1-deoxy-D-ribulose 5-phosphate (R03509, EC 5.3.1.24). Catalysed by phosphoribosylanthranilate isomerase: Acear_1867.
4. 1-(2-Carboxyphenylamino)-1-deoxy-D-ribulose 5-phosphate <=> Indoleglycerol phosphate. 1-(2-Carboxyphenylamino)-1-deoxy-D-ribulose 5-phosphate <=> Indoleglycerol phosphate + CO2 + H2O (R03508, EC 4.1.1.48). Catalysed by indole-3-glycerol phosphate synthase: Acear_1868.
5. Indoleglycerol phosphate <=> L-Tryptophan. L-Serine + Indoleglycerol phosphate <=> L-Tryptophan + D-Glyceraldehyde 3-phosphate + H2O (R02722, EC 4.2.1.20). Catalysed by tryptophan synthase alpha chain: Acear_1865; tryptophan synthase beta chain: Acear_1866.

## Ornithine-ammonia cycle (module M00978, partly present)
1. Ammonia <=> L-Glutamine. ATP + L-Glutamate + Ammonia <=> ADP + Orthophosphate + L-Glutamine (R00253, EC 6.3.1.2). Catalysed by glutamine synthetase: Acear_1831, Acear_2250.
2. L-Glutamine <=> Carbamoyl phosphate. 2 ATP + L-Glutamine + HCO3- + H2O <=> 2 ADP + Orthophosphate + L-Glutamate + Carbamoyl phosphate (R00575, EC 6.3.5.5). Catalysed by carbamoyl-phosphate synthase large subunit: Acear_0899, Acear_1534; carbamoyl-phosphate synthase small subunit: Acear_0898, Acear_1535.
3. Carbamoyl phosphate <=> L-Citrulline. Carbamoyl phosphate + L-Ornithine <=> Orthophosphate + L-Citrulline (R01398, EC 2.1.3.3). Catalysed by ornithine carbamoyltransferase: Acear_1533.
4. L-Citrulline <=> N-(L-Arginino)succinate. ATP + L-Citrulline + L-Aspartate <=> AMP + Diphosphate + N-(L-Arginino)succinate (R01954, EC 6.3.4.5). Catalysed by argininosuccinate synthase: Acear_1532.
5. N-(L-Arginino)succinate <=> L-Arginine. N-(L-Arginino)succinate <=> Fumarate + L-Arginine (R01086, EC 4.3.2.1). Catalysed by argininosuccinate lyase: Acear_1530.
6. L-Arginine <=> CO2 + Ammonia. Reaction R13308. No gene is listed for this step.

## Pantothenate biosynthesis, valine/L-aspartate => pantothenate (module M00119, partly present)
1. L-Valine <=> 3-Methyl-2-oxobutanoic acid. Reaction R01214 (Acear_1067, Acear_2307), as in step 5 of module M00019.
2. 3-Methyl-2-oxobutanoic acid <=> 2-Dehydropantoate. 5,10-Methylenetetrahydrofolate + 3-Methyl-2-oxobutanoic acid + H2O <=> Tetrahydrofolate + 2-Dehydropantoate (R01226, EC 2.1.2.11). Catalysed by 3-methyl-2-oxobutanoate hydroxymethyltransferase: Acear_0114, Acear_0923, Acear_1924.
3. 2-Dehydropantoate <=> (R)-Pantoate. Reaction R02472. No gene is listed for this step.
4. New starting compound: L-Aspartate <=> beta-Alanine. L-Aspartate <=> beta-Alanine + CO2 (R00489, EC 4.1.1.11). Catalysed by aspartate 1-decarboxylase: Acear_0116.
5. (R)-Pantoate + beta-Alanine <=> Pantothenate. ATP + (R)-Pantoate + beta-Alanine <=> AMP + Diphosphate + Pantothenate (R02473, EC 6.3.2.1). Catalysed by pantoate--beta-alanine ligase: Acear_0115.

## C10-C20 isoprenoid biosynthesis, bacteria (module M00364, partly present)
1. Dimethylallyl diphosphate + Isopentenyl diphosphate <=> Geranyl diphosphate. Dimethylallyl diphosphate + Isopentenyl diphosphate <=> Diphosphate + Geranyl diphosphate (R01658, EC 2.5.1.1). Catalysed by geranylgeranyl diphosphate synthase, type II: Acear_1734.
2. Geranyl diphosphate + Isopentenyl diphosphate <=> trans,trans-Farnesyl diphosphate. Geranyl diphosphate + Isopentenyl diphosphate <=> Diphosphate + trans,trans-Farnesyl diphosphate (R02003, EC 2.5.1.10). Catalysed by geranylgeranyl diphosphate synthase, type II: Acear_1734.
3. trans,trans-Farnesyl diphosphate + Isopentenyl diphosphate <=> Geranylgeranyl diphosphate. trans,trans-Farnesyl diphosphate + Isopentenyl diphosphate <=> Diphosphate + Geranylgeranyl diphosphate (R02061, EC 2.5.1.29). Catalysed by geranylgeranyl diphosphate synthase, type II: Acear_1734.

## Trehalose biosynthesis, D-glucose-1P => trehalose (module M00565, partly present)
1. D-Glucose 1-phosphate <=> ADP-glucose. ATP + D-Glucose 1-phosphate <=> Diphosphate + ADP-glucose (R00948, EC 2.7.7.27). Catalysed by glucose-1-phosphate adenylyltransferase: Acear_1087.
2. ADP-glucose <=> Amylose. ADP-glucose + Amylose <=> ADP + Amylose (R02421, EC 2.4.1.21). Catalysed by starch synthase: Acear_1088.
3. Amylose <=> Starch (R02110, EC 2.4.1.18). Catalysed by 1,4-alpha-glucan branching enzyme: Acear_0310, Acear_1086.
4. Starch <=> Maltodextrin. Reaction R11261. No gene is listed for this step.
5. Maltodextrin <=> 1-alpha-D-[(1->4)-alpha-D-Glucosyl](n-1)-alpha-D-glucopyranoside. Reaction R01824. No gene is listed for this step.
6. 1-alpha-D-[(1->4)-alpha-D-Glucosyl](n-1)-alpha-D-glucopyranoside <=> alpha,alpha-Trehalose. Reaction R11256. No gene is listed for this step.

## Further reactions
  Acetyl-CoA <=> Acetoacetyl-CoA. 2 Acetyl-CoA <=> CoA + Acetoacetyl-CoA (R00238, EC 2.3.1.9). Catalysed by acetyl-CoA C-acetyltransferase: Acear_1839.
  trans-Anhydromevalonate 5-phosphate <=> Isopentenyl phosphate. trans-Anhydromevalonate 5-phosphate <=> Isopentenyl phosphate + CO2 (R12895, EC 4.1.1.126). Catalysed by flavin prenyltransferase: Acear_0511.
  Uroporphyrinogen III <=> Coproporphyrinogen III. Uroporphyrinogen III <=> Coproporphyrinogen III + 4 CO2 (R03197, EC 4.1.1.37). Catalysed by uroporphyrinogen decarboxylase: Acear_0634, Acear_0946.
  Glycolate + Oxygen <=> Glyoxylate + Hydrogen peroxide (R00475, EC 1.1.3.15). Catalysed by glycolate dehydrogenase FAD-linked subunit: Acear_1801; glycolate dehydrogenase iron-sulfur subunit: Acear_1800.
  Glyoxylate + L-Glutamate <=> 2-Oxoglutarate + Glycine. Glycine + 2-Oxoglutarate <=> Glyoxylate + L-Glutamate (R00372, EC 2.6.1.-). Catalysed by 2-aminoadipate transaminase: Acear_0201.
  Glycine <=> L-Serine. 5,10-Methylenetetrahydrofolate + Glycine + H2O <=> Tetrahydrofolate + L-Serine (R00945, EC 2.1.2.1). Catalysed by glycine hydroxymethyltransferase: Acear_2230.
  Glycine <=> Ammonia. Glycine + Tetrahydrofolate + NAD+ <=> 5,10-Methylenetetrahydrofolate + Ammonia + CO2 + NADH + H+ (R01221, EC 1.4.1.27). Catalysed by dihydrolipoyl dehydrogenase: Acear_0640.
  Demethylmenaquinol <=> Menaquinol. Demethylmenaquinol + S-Adenosyl-L-methionine <=> Menaquinol + S-Adenosyl-L-homocysteine (R09736, EC 2.1.1.163). Catalysed by demethylmenaquinone methyltransferase / 2-methoxy-6-polyprenyl-1,4-benzoquinol methylase: Acear_0539.
  4-Hydroxybenzoate + all-trans-Polyprenyl diphosphate <=> 4-Hydroxy-3-polyprenylbenzoate. all-trans-Polyprenyl diphosphate + 4-Hydroxybenzoate <=> 4-Hydroxy-3-polyprenylbenzoate + Diphosphate (R05000, EC 2.5.1.39). Catalysed by 4-hydroxybenzoate polyprenyltransferase: Acear_0506.
  4-Hydroxy-3-polyprenylbenzoate <=> 2-Polyprenylphenol. 2-Polyprenylphenol + CO2 <=> 4-Hydroxy-3-polyprenylbenzoate (R04985, EC 4.1.1.98). Catalysed by 4-hydroxy-3-polyprenylbenzoate decarboxylase: Acear_0505; flavin prenyltransferase: Acear_0511.
  2-Methoxy-6-all-trans-polyprenyl-1,4-benzoquinol <=> 5-Methoxy-2-methyl-3-(all-trans-polyprenyl)benzene-1,4-diol. S-Adenosyl-L-methionine + 2-Methoxy-6-all-trans-polyprenyl-1,4-benzoquinol <=> S-Adenosyl-L-homocysteine + 5-Methoxy-2-methyl-3-(all-trans-polyprenyl)benzene-1,4-diol (R09737, EC 2.1.1.201). Catalysed by demethylmenaquinone methyltransferase / 2-methoxy-6-polyprenyl-1,4-benzoquinol methylase: Acear_0539.
  D-Fructose 6-phosphate <=> D-Mannose 6-phosphate. D-Mannose 6-phosphate <=> D-Fructose 6-phosphate (R00772, EC 5.3.1.8). Catalysed by mannose-6-phosphate isomerase: Acear_0217, Acear_2142.
  D-Mannose 6-phosphate <=> D-Mannose 1-phosphate (R01818, EC 5.4.2.8). Catalysed by mannose-1-phosphate guanylyltransferase / phosphomannomutase: Acear_0312.
  D-Mannose 1-phosphate <=> GDP-mannose. GTP + D-Mannose 1-phosphate <=> Diphosphate + GDP-mannose (R00885, EC 2.7.7.13). Catalysed by mannose-1-phosphate guanylyltransferase: Acear_2144; mannose-1-phosphate guanylyltransferase / phosphomannomutase: Acear_0312.
  Anthraniloyl-CoA <=> 2-Methylquinolin-4-ol. Anthraniloyl-CoA + 2 Malonyl-CoA <=> 2-Methylquinolin-4-ol + 3 CO2 + 3 CoA (R12049, EC 2.3.1.-). Catalysed by acyl carrier protein: Acear_1017.
  Indoleglycerol phosphate <=> Indole. Indoleglycerol phosphate <=> Indole + D-Glyceraldehyde 3-phosphate (R02340, EC 4.2.1.20). Catalysed by tryptophan synthase alpha chain: Acear_1865; tryptophan synthase beta chain: Acear_1866.
